N-glycan metabolism in Homo sapiens (part 1 of 2)
Subsystem of ecModel_batch (SysBioChalmers/EnzymeConstrained_humanModels), a genome-scale metabolic model of Homo sapiens. It holds 237 reactions and 69 genes.

1. Dolichol-Phosphate Phosphohydrolase, Human (Liver), EC 3.1.3.51
   0.1 dolichyl-phosphate-D-mannose + 0.1 G00006 => 0.1 dolichyl-phosphate + H+ + 0.1 (Alpha-D-Mannosyl)5-Beta-D-Mannosyl-Diacetylchitobiosyldiphosphodolichol, Human Liver Homolog  (endoplasmic reticulum)

2. (No1)
   dolichyl-phosphate [endoplasmic reticulum] + H2O [endoplasmic reticulum] + 5.0875e-08 prot_Q5BKT4 [extracellular] => dolichol [endoplasmic reticulum] + Pi [endoplasmic reticulum]
   Genes: ALG10

3. (No1)
   dolichyl-phosphate [endoplasmic reticulum] + UDP-glucose [endoplasmic reticulum] + 3.858e-06 prot_Q9Y673 [extracellular] => dolichyl-D-glucosyl-phosphate [endoplasmic reticulum] + UDP [endoplasmic reticulum]
   Genes: ALG5

4. (No1)
   dolichyl-D-glucosyl-phosphate [endoplasmic reticulum] + G00007 [endoplasmic reticulum] + 5.0875e-08 prot_Q9Y672 [extracellular] => dolichyl-phosphate [endoplasmic reticulum] + G10598 [endoplasmic reticulum]
   Genes: ALG6

5. (No1)
   dolichyl-D-glucosyl-phosphate [endoplasmic reticulum] + G10598 [endoplasmic reticulum] + 5.0875e-08 prot_Q9BVK2 [extracellular] => dolichyl-phosphate [endoplasmic reticulum] + G10599 [endoplasmic reticulum] + 10 H+ [endoplasmic reticulum]
   Genes: ALG8

6. (arm)
   dolichyl-D-glucosyl-phosphate + G10599 => pmet_HMR_7281  (endoplasmic reticulum)
   Genes: ALG10 or ALG10B

7. (No1)
   5.0875e-08 prot_Q5BKT4 [extracellular] + pmet_HMR_7281 [endoplasmic reticulum] => (Glc)3 (GlcNAc)2 (Man)9 (PP-Dol)1 [endoplasmic reticulum] + dolichyl-phosphate [endoplasmic reticulum] + 10 H+ [endoplasmic reticulum]
   Genes: ALG10

8. (arm)
   (Glc)3 (GlcNAc)2 (Man)9 (PP-Dol)1 + L-asparagine => pmet_HMR_7285  (endoplasmic reticulum)
   Genes: TUSC3 or RPN2 or DAD1 or STT3A or STT3B or RPN1 or DDOST

9. (No1)
   pmet_HMR_7285 [endoplasmic reticulum] + 0.024172 prot_Q13454 [extracellular] => (alpha-D-Glucosyl)3-(alpha-D-mannosyl)8-beta-D-mannosyl-diacetylchitobiosyl-L-asparagine (protein) [endoplasmic reticulum] + dolichyl-diphosphate [endoplasmic reticulum]
   Genes: TUSC3

10. (No1)
   (alpha-D-Glucosyl)3-(alpha-D-mannosyl)8-beta-D-mannosyl-diacetylchitobiosyl-L-asparagine (protein) [endoplasmic reticulum] + H2O [endoplasmic reticulum] + 1.9157e-07 prot_Q13724 [extracellular] => (alpha-D-Glucosyl)2-(alpha-D-mannosyl)8-beta-D-mannosyl-diacetylchitobiosyl-L-asparagine (protein) [endoplasmic reticulum] + glucose [endoplasmic reticulum]
   Genes: MOGS

11. (No1)
   (alpha-D-Glucosyl)2-(alpha-D-mannosyl)8-beta-D-mannosyl-diacetylchitobiosyl-L-asparagine (protein) [endoplasmic reticulum] + H2O [endoplasmic reticulum] + 5.0148e-05 prot_Q14697 [extracellular] => (alpha-D-Glucosyl)-(alpha-D-mannosyl)8-beta-D-mannosyl-diacetylchitobiosyl-L-asparagine (protein) [endoplasmic reticulum] + glucose [endoplasmic reticulum]
   Genes: GANAB

12. HMR_7288
   (alpha-D-Glucosyl)-(alpha-D-mannosyl)8-beta-D-mannosyl-diacetylchitobiosyl-L-asparagine (protein) + H2O => glucosyl-(alpha-D-mannosyl)7-beta-D-mannosyl-diacetylchitobiosyl-L-asparagine, isoform C (protein) + mannose  (endoplasmic reticulum)

13. (arm)
   glucosyl-(alpha-D-mannosyl)7-beta-D-mannosyl-diacetylchitobiosyl-L-asparagine, isoform C (protein) + H2O => pmet_HMR_7291  (endoplasmic reticulum)
   Genes: MAN1A1 or MAN1C1 or MAN1B1 or MAN1A2

14. (No1)
   7.5075e-05 prot_P33908 [extracellular] + pmet_HMR_7291 [endoplasmic reticulum] => glucosyl-(alpha-D-mannosyl)6-beta-D-mannosyl-diacetylchitobiosyl-L-asparagine (protein) [endoplasmic reticulum] + mannose [endoplasmic reticulum]
   Genes: MAN1A1

15. (No2)
   7.5075e-05 prot_Q9NR34 [extracellular] + pmet_HMR_7291 [endoplasmic reticulum] => glucosyl-(alpha-D-mannosyl)6-beta-D-mannosyl-diacetylchitobiosyl-L-asparagine (protein) [endoplasmic reticulum] + mannose [endoplasmic reticulum]
   Genes: MAN1C1

16. (No3)
   7.5075e-05 prot_Q9UKM7 [extracellular] + pmet_HMR_7291 [endoplasmic reticulum] => glucosyl-(alpha-D-mannosyl)6-beta-D-mannosyl-diacetylchitobiosyl-L-asparagine (protein) [endoplasmic reticulum] + mannose [endoplasmic reticulum]
   Genes: MAN1B1

17. (No4)
   7.5075e-05 prot_O60476 [extracellular] + pmet_HMR_7291 [endoplasmic reticulum] => glucosyl-(alpha-D-mannosyl)6-beta-D-mannosyl-diacetylchitobiosyl-L-asparagine (protein) [endoplasmic reticulum] + mannose [endoplasmic reticulum]
   Genes: MAN1A2

18. HMR_7290
   (alpha-D-Glucosyl)-(alpha-D-mannosyl)8-beta-D-mannosyl-diacetylchitobiosyl-L-asparagine (protein) + H2O => (alpha-D-mannosyl)8-beta-D-mannosyl-diacetylchitobiosyl-L-asparagine (protein) + glucose  (endoplasmic reticulum)

19. (arm)
   (alpha-D-mannosyl)8-beta-D-mannosyl-diacetylchitobiosyl-L-asparagine (protein) + H2O => pmet_HMR_7293  (endoplasmic reticulum)
   Genes: MAN1A1 or MAN1C1 or MAN1B1 or MAN1A2

20. (No1)
   7.5075e-05 prot_P33908 [extracellular] + pmet_HMR_7293 [endoplasmic reticulum] => (alpha-D-mannosyl)7-beta-D-mannosyl-diacetylchitobiosyl-L-asparagine, isoform B (protein) [endoplasmic reticulum] + mannose [endoplasmic reticulum]
   Genes: MAN1A1

21. (No2)
   7.5075e-05 prot_Q9NR34 [extracellular] + pmet_HMR_7293 [endoplasmic reticulum] => (alpha-D-mannosyl)7-beta-D-mannosyl-diacetylchitobiosyl-L-asparagine, isoform B (protein) [endoplasmic reticulum] + mannose [endoplasmic reticulum]
   Genes: MAN1C1

22. (No3)
   7.5075e-05 prot_Q9UKM7 [extracellular] + pmet_HMR_7293 [endoplasmic reticulum] => (alpha-D-mannosyl)7-beta-D-mannosyl-diacetylchitobiosyl-L-asparagine, isoform B (protein) [endoplasmic reticulum] + mannose [endoplasmic reticulum]
   Genes: MAN1B1

23. (No4)
   7.5075e-05 prot_O60476 [extracellular] + pmet_HMR_7293 [endoplasmic reticulum] => (alpha-D-mannosyl)7-beta-D-mannosyl-diacetylchitobiosyl-L-asparagine, isoform B (protein) [endoplasmic reticulum] + mannose [endoplasmic reticulum]
   Genes: MAN1A2

24. (arm)
   (alpha-D-Glucosyl)-(alpha-D-mannosyl)8-beta-D-mannosyl-diacetylchitobiosyl-L-asparagine (protein) + H2O => pmet_HMR_7289  (endoplasmic reticulum)
   Genes: MAN1A1 or MAN1C1 or MAN1B1 or MAN1A2

25. (No1)
   pmet_HMR_7289 [endoplasmic reticulum] + 7.5075e-05 prot_P33908 [extracellular] => glucosyl-(alpha-D-mannosyl)7-beta-D-mannosyl-diacetylchitobiosyl-L-asparagine, isoform B (protein) [endoplasmic reticulum] + mannose [endoplasmic reticulum]
   Genes: MAN1A1

26. (No2)
   pmet_HMR_7289 [endoplasmic reticulum] + 7.5075e-05 prot_Q9NR34 [extracellular] => glucosyl-(alpha-D-mannosyl)7-beta-D-mannosyl-diacetylchitobiosyl-L-asparagine, isoform B (protein) [endoplasmic reticulum] + mannose [endoplasmic reticulum]
   Genes: MAN1C1

27. (No3)
   pmet_HMR_7289 [endoplasmic reticulum] + 7.5075e-05 prot_Q9UKM7 [extracellular] => glucosyl-(alpha-D-mannosyl)7-beta-D-mannosyl-diacetylchitobiosyl-L-asparagine, isoform B (protein) [endoplasmic reticulum] + mannose [endoplasmic reticulum]
   Genes: MAN1B1

28. (No4)
   pmet_HMR_7289 [endoplasmic reticulum] + 7.5075e-05 prot_O60476 [extracellular] => glucosyl-(alpha-D-mannosyl)7-beta-D-mannosyl-diacetylchitobiosyl-L-asparagine, isoform B (protein) [endoplasmic reticulum] + mannose [endoplasmic reticulum]
   Genes: MAN1A2

29. (No1)
   dolichyl-diphosphate [endoplasmic reticulum] + H2O [endoplasmic reticulum] + 1.1574e-06 prot_Q86YN1 [extracellular] => dolichyl-phosphate [endoplasmic reticulum] + Pi [endoplasmic reticulum]
   Genes: DOLPP1

30. (No2)
   pmet_HMR_7285 [endoplasmic reticulum] + 0.024172 prot_P04844 [extracellular] => (alpha-D-Glucosyl)3-(alpha-D-mannosyl)8-beta-D-mannosyl-diacetylchitobiosyl-L-asparagine (protein) [endoplasmic reticulum] + dolichyl-diphosphate [endoplasmic reticulum]
   Genes: RPN2

31. (No3)
   pmet_HMR_7285 [endoplasmic reticulum] + 0.024172 prot_P61803 [extracellular] => (alpha-D-Glucosyl)3-(alpha-D-mannosyl)8-beta-D-mannosyl-diacetylchitobiosyl-L-asparagine (protein) [endoplasmic reticulum] + dolichyl-diphosphate [endoplasmic reticulum]
   Genes: DAD1

32. (No4)
   pmet_HMR_7285 [endoplasmic reticulum] + 0.024172 prot_P46977 [extracellular] => (alpha-D-Glucosyl)3-(alpha-D-mannosyl)8-beta-D-mannosyl-diacetylchitobiosyl-L-asparagine (protein) [endoplasmic reticulum] + dolichyl-diphosphate [endoplasmic reticulum]
   Genes: STT3A

33. (No5)
   pmet_HMR_7285 [endoplasmic reticulum] + 0.024172 prot_Q8TCJ2 [extracellular] => (alpha-D-Glucosyl)3-(alpha-D-mannosyl)8-beta-D-mannosyl-diacetylchitobiosyl-L-asparagine (protein) [endoplasmic reticulum] + dolichyl-diphosphate [endoplasmic reticulum]
   Genes: STT3B

34. (No6)
   pmet_HMR_7285 [endoplasmic reticulum] + 0.024172 prot_P04843 [extracellular] => (alpha-D-Glucosyl)3-(alpha-D-mannosyl)8-beta-D-mannosyl-diacetylchitobiosyl-L-asparagine (protein) [endoplasmic reticulum] + dolichyl-diphosphate [endoplasmic reticulum]
   Genes: RPN1

35. (No7)
   pmet_HMR_7285 [endoplasmic reticulum] + 0.024172 prot_P39656 [extracellular] => (alpha-D-Glucosyl)3-(alpha-D-mannosyl)8-beta-D-mannosyl-diacetylchitobiosyl-L-asparagine (protein) [endoplasmic reticulum] + dolichyl-diphosphate [endoplasmic reticulum]
   Genes: DDOST

36. (No2)
   pmet_HMR_7281 [endoplasmic reticulum] + 5.0875e-08 prot_Q5I7T1 [extracellular] => (Glc)3 (GlcNAc)2 (Man)9 (PP-Dol)1 [endoplasmic reticulum] + dolichyl-phosphate [endoplasmic reticulum] + 10 H+ [endoplasmic reticulum]
   Genes: ALG10B

37. Dolichyl-Phosphate-Glucose-Glycolipid Alpha-Glucosyltransferase (Liver) (No1)
   0.1 dolichyl-D-glucosyl-phosphate [endoplasmic reticulum] + 0.1 G10599 [endoplasmic reticulum] + 5.0875e-08 prot_Q9BVK2 [extracellular] => 0.1 (Glc)3 (GlcNAc)2 (Man)9 (PP-Dol)1 [endoplasmic reticulum] + 0.1 dolichyl-phosphate [endoplasmic reticulum] + H+ [endoplasmic reticulum]
   Genes: ALG8

38. Dolichyl-Phosphate-Glucose-Glycolipid Alpha-Glucosyltransferase (Liver) (No1)
   0.1 dolichyl-D-glucosyl-phosphate [endoplasmic reticulum] + 0.1 G10598 [endoplasmic reticulum] + 5.0875e-08 prot_Q9Y672 [extracellular] => 0.1 dolichyl-phosphate [endoplasmic reticulum] + 0.1 G10599 [endoplasmic reticulum] + H+ [endoplasmic reticulum]
   Genes: ALG6

39. Dolichyl-Phosphate D-Mannosyltransferase (Liver) (arm)
   0.1 dolichyl-phosphate-D-mannose + 0.1 (Alpha-D-Mannosyl)5-Beta-D-Mannosyl-Diacetylchitobiosyldiphosphodolichol, Human Liver Homolog => pmet_DOLPMT_L  (endoplasmic reticulum)
   Genes: DPM1 or DPM2 or DPM3

40. Dolichyl-Phosphate D-Mannosyltransferase (Liver) (No1)
   95.7854 prot_O60762 [extracellular] + pmet_DOLPMT_L [endoplasmic reticulum] => 0.1 dolichyl-phosphate [endoplasmic reticulum] + H+ [endoplasmic reticulum] + 0.1 (Alpha-D-Mannosyl)6-Beta-D-Mannosyl-Diacetylchitobiosyldiphosphodolichol, Human Liver Homolog [endoplasmic reticulum]
   Genes: DPM1

41. Dolichyl-Phosphate-Mannose-Glycolipid Alpha-Mannosyltransferase (Liver) (No1)
   0.1 dolichyl-phosphate-D-mannose [endoplasmic reticulum] + 0.1 (Alpha-D-Mannosyl)6-Beta-D-Mannosyl-Diacetylchitobiosyldiphosphodolichol, Human Liver Homolog [endoplasmic reticulum] + 5.0875e-08 prot_Q92685 [extracellular] => 0.1 dolichyl-phosphate [endoplasmic reticulum] + H+ [endoplasmic reticulum] + 0.1 (Alpha-D-Mannosyl)7-Beta-D-Mannosyl-Diacetylchitobiosyldiphosphodolichol, Human Liver Homolog [endoplasmic reticulum]
   Genes: ALG3

42. Dolichyl-Phosphate D-Mannosyltransferase (Liver) (No2)
   95.7854 prot_O94777 [extracellular] + pmet_DOLPMT_L [endoplasmic reticulum] => 0.1 dolichyl-phosphate [endoplasmic reticulum] + H+ [endoplasmic reticulum] + 0.1 (Alpha-D-Mannosyl)6-Beta-D-Mannosyl-Diacetylchitobiosyldiphosphodolichol, Human Liver Homolog [endoplasmic reticulum]
   Genes: DPM2

43. Dolichyl-Phosphate D-Mannosyltransferase (Liver) (No3)
   95.7854 prot_Q9P2X0 [extracellular] + pmet_DOLPMT_L [endoplasmic reticulum] => 0.1 dolichyl-phosphate [endoplasmic reticulum] + H+ [endoplasmic reticulum] + 0.1 (Alpha-D-Mannosyl)6-Beta-D-Mannosyl-Diacetylchitobiosyldiphosphodolichol, Human Liver Homolog [endoplasmic reticulum]
   Genes: DPM3

44. (No1)
   CTP [cytosol] + dolichol [cytosol] + 0.0044803 prot_Q9UPQ8 [extracellular] => CDP [cytosol] + dolichyl-phosphate [cytosol]
   Genes: DOLK

45. (No1)
   dolichyl-phosphate [cytosol] + UDP-N-acetylglucosamine [cytosol] + 0.00017921 prot_Q9H3H5 [extracellular] => N-acetyl-D-glucosaminyldiphosphodolichol [cytosol] + UMP [cytosol]
   Genes: DPAGT1

46. (arm)
   N-acetyl-D-glucosaminyldiphosphodolichol + UDP-N-acetylglucosamine => pmet_HMR_7265  (cytosol)
   Genes: ALG13 or ALG14

47. (No1)
   pmet_HMR_7265 [cytosol] + 8.25e-06 prot_Q9NP73 [extracellular] => N,N-chitobiosyldiphosphodolichol [cytosol] + UDP [cytosol]
   Genes: ALG13

48. (No1)
   GDP-mannose [cytosol] + N,N-chitobiosyldiphosphodolichol [cytosol] + 95.7854 prot_Q9BT22 [extracellular] => beta-D-mannosyldiacetylchitobiosyldiphosphodolichol [cytosol] + GDP [cytosol]
   Genes: ALG1

49. (No1)
   beta-D-mannosyldiacetylchitobiosyldiphosphodolichol [cytosol] + GDP-mannose [cytosol] + 95.7854 prot_Q9H553 [extracellular] => alpha-D-mannosyl-beta-D-mannosyl-diacetylchitobiosyldiphosphodolichol [cytosol] + GDP [cytosol]
   Genes: ALG2

50. (No1)
   alpha-D-mannosyl-beta-D-mannosyl-diacetylchitobiosyldiphosphodolichol [cytosol] + GDP-mannose [cytosol] + 95.7854 prot_Q9H553 [extracellular] => G00005 [cytosol] + GDP [cytosol]
   Genes: ALG2

51. (No1)
   G00005 [cytosol] + GDP-mannose [cytosol] + 95.7854 prot_Q2TAA5 [extracellular] => G10526 [cytosol] + GDP [cytosol]
   Genes: ALG11

52. (No1)
   G10526 [cytosol] + GDP-mannose [cytosol] + 95.7854 prot_Q2TAA5 [extracellular] => G00006 [cytosol] + GDP [cytosol]
   Genes: ALG11

53. Glycolipid 1, 3-Alpha-D-Mannosyltransferase (Liver) (No1)
   0.1 beta-D-mannosyldiacetylchitobiosyldiphosphodolichol [cytosol] + GDP-mannose [cytosol] + 95.7854 prot_Q9H553 [extracellular] => 0.1 alpha-D-mannosyl-beta-D-mannosyl-diacetylchitobiosyldiphosphodolichol [cytosol] + GDP [cytosol] + H+ [cytosol]
   Genes: ALG2

54. GDPmannose:Chitobiosyldiphosphodolichol Beta-D-Mannosyltransferase (Liver) (No1)
   GDP-mannose [cytosol] + 0.1 N,N-chitobiosyldiphosphodolichol [cytosol] + 95.7854 prot_Q9BT22 [extracellular] => 0.1 beta-D-mannosyldiacetylchitobiosyldiphosphodolichol [cytosol] + GDP [cytosol] + H+ [cytosol]
   Genes: ALG1

55. (No2)
   pmet_HMR_7265 [cytosol] + 8.25e-06 prot_Q96F25 [extracellular] => N,N-chitobiosyldiphosphodolichol [cytosol] + UDP [cytosol]
   Genes: ALG14

56. (arm)
   dolichyl-phosphate + GDP-mannose => pmet_HMR_7271  (cytosol)
   Genes: DPM1 or DPM2 or DPM3

57. (No1)
   pmet_HMR_7271 [cytosol] + 95.7854 prot_O60762 [extracellular] => dolichyl-phosphate-D-mannose [cytosol] + GDP [cytosol]
   Genes: DPM1

58. (No2)
   pmet_HMR_7271 [cytosol] + 95.7854 prot_O94777 [extracellular] => dolichyl-phosphate-D-mannose [cytosol] + GDP [cytosol]
   Genes: DPM2

59. (No3)
   pmet_HMR_7271 [cytosol] + 95.7854 prot_Q9P2X0 [extracellular] => dolichyl-phosphate-D-mannose [cytosol] + GDP [cytosol]
   Genes: DPM3

60. UDPglucose:Dolichyl-Phosphate Beta-D-Glucosyltransferase (Liver) (No1)
   dolichyl-phosphate [cytosol] + UDP-glucose [cytosol] + 3.858e-06 prot_Q9Y673 [extracellular] => UDP [cytosol] + dolichyl-D-glucosyl-phosphate [cytosol]
   Genes: ALG5

61. (No1)
   dolichyl-phosphate-D-mannose [endoplasmic reticulum] + G00006 [endoplasmic reticulum] + 5.0875e-08 prot_Q92685 [extracellular] => dolichyl-phosphate [endoplasmic reticulum] + G10595 [endoplasmic reticulum]
   Genes: ALG3

62. (No1)
   dolichyl-phosphate-D-mannose [endoplasmic reticulum] + G10595 [endoplasmic reticulum] + 5.0875e-08 prot_Q9H6U8 [extracellular] => dolichyl-phosphate [endoplasmic reticulum] + G10596 [endoplasmic reticulum]
   Genes: ALG9

63. (No1)
   dolichyl-phosphate-D-mannose [endoplasmic reticulum] + G10596 [endoplasmic reticulum] + 5.0875e-08 prot_Q9BV10 [extracellular] => dolichyl-phosphate [endoplasmic reticulum] + G10597 [endoplasmic reticulum]
   Genes: ALG12

64. (No1)
   dolichyl-phosphate-D-mannose [endoplasmic reticulum] + G10597 [endoplasmic reticulum] + 5.0875e-08 prot_Q9H6U8 [extracellular] => dolichyl-phosphate [endoplasmic reticulum] + G00007 [endoplasmic reticulum]
   Genes: ALG9

65. (arm)
   (alpha-D-mannosyl)8-beta-D-mannosyl-diacetylchitobiosyl-L-asparagine (protein) + H2O => pmet_HMR_7308  (Golgi apparatus)
   Genes: MAN1A1 or MAN1C1 or MAN1B1 or MAN1A2

66. (No1)
   7.5075e-05 prot_P33908 [extracellular] + pmet_HMR_7308 [Golgi apparatus] => (alpha-D-mannosyl)7-beta-D-mannosyl-diacetylchitobiosyl-L-asparagine, isoform A (protein) [Golgi apparatus] + mannose [Golgi apparatus]
   Genes: MAN1A1

67. (arm)
   (alpha-D-mannosyl)7-beta-D-mannosyl-diacetylchitobiosyl-L-asparagine, isoform A (protein) + H2O => pmet_HMR_7310  (Golgi apparatus)
   Genes: MAN1A1 or MAN1C1 or MAN1B1 or MAN1A2

68. (No1)
   7.5075e-05 prot_P33908 [extracellular] + pmet_HMR_7310 [Golgi apparatus] => (alpha-D-mannosyl)6-beta-D-mannosyl-diacetylchitobiosyl-L-asparagine (protein) (A) [Golgi apparatus] + mannose [Golgi apparatus]
   Genes: MAN1A1

69. (arm)
   (alpha-D-mannosyl)6-beta-D-mannosyl-diacetylchitobiosyl-L-asparagine (protein) (A) + H2O => pmet_HMR_7315  (Golgi apparatus)
   Genes: MAN1A1 or MAN1C1 or MAN1B1 or MAN1A2

70. (No1)
   7.5075e-05 prot_P33908 [extracellular] + pmet_HMR_7315 [Golgi apparatus] => (alpha-D-mannosyl)5-beta-D-mannosyl-diacetylchitobiosyl-L-asparagine (protein) (C) [Golgi apparatus] + mannose [Golgi apparatus]
   Genes: MAN1A1

71. (arm)
   (alpha-D-mannosyl)5-beta-D-mannosyl-diacetylchitobiosyl-L-asparagine (protein) (C) + H2O => pmet_HMR_7320  (Golgi apparatus)
   Genes: MAN1A1 or MAN1C1 or MAN1B1 or MAN1A2

72. (No1)
   7.5075e-05 prot_P33908 [extracellular] + pmet_HMR_7320 [Golgi apparatus] => (alpha-D-mannosyl)4-beta-D-mannosyl-diacetylchitobiosyl-L-asparagine (protein) [Golgi apparatus] + mannose [Golgi apparatus]
   Genes: MAN1A1

73. (No1)
   (alpha-D-mannosyl)4-beta-D-mannosyl-diacetylchitobiosyl-L-asparagine (protein) [Golgi apparatus] + UDP-N-acetylglucosamine [Golgi apparatus] + 0.00044516 prot_P26572 [extracellular] => H+ [Golgi apparatus] + nm4masn [Golgi apparatus] + UDP [Golgi apparatus]
   Genes: MGAT1

74. (arm)
   2 H2O + nm4masn => pmet_HMR_7324  (Golgi apparatus)
   Genes: MAN2A1 or MAN2A2

75. (No1)
   pmet_HMR_7324 [Golgi apparatus] + 5.9481e-05 prot_Q16706 [extracellular] => 2 mannose [Golgi apparatus] + nm2masn [Golgi apparatus]
   Genes: MAN2A1

76. (No1)
   nm2masn [Golgi apparatus] + UDP-N-acetylglucosamine [Golgi apparatus] + 1.4881e-05 prot_Q10469 [extracellular] => H+ [Golgi apparatus] + n2m2masn [Golgi apparatus] + UDP [Golgi apparatus]
   Genes: MGAT2

77. (No1)
   n2m2masn [Golgi apparatus] + UDP-N-acetylglucosamine [Golgi apparatus] + 6.3131 prot_Q09327 [extracellular] => H+ [Golgi apparatus] + n2m2nmasn [Golgi apparatus] + UDP [Golgi apparatus]
   Genes: MGAT3

78. (arm)
   n2m2masn + UDP-N-acetylglucosamine => pmet_HMR_7327  (Golgi apparatus)
   Genes: MGAT4A or MGAT4B or MGAT4C

79. (No1)
   pmet_HMR_7327 [Golgi apparatus] + 0.00016395 prot_Q9UM21 [extracellular] => G00020 [Golgi apparatus] + UDP [Golgi apparatus]
   Genes: MGAT4A

80. (No1)
   G00020 [Golgi apparatus] + UDP-N-acetylglucosamine [Golgi apparatus] + 1.3774e-06 prot_Q09328 [extracellular] => G00021 [Golgi apparatus] + UDP [Golgi apparatus]
   Genes: MGAT5

81. (No1)
   G00021 [Golgi apparatus] + UDP-N-acetylglucosamine [Golgi apparatus] + 0.00016395 prot_Q9UBM8 [extracellular] => G00022 [Golgi apparatus] + H+ [Golgi apparatus] + UDP [Golgi apparatus]
   Genes: MGAT4C

82. (No2)
   pmet_HMR_7327 [Golgi apparatus] + 0.00016395 prot_Q9UQ53 [extracellular] => G00020 [Golgi apparatus] + UDP [Golgi apparatus]
   Genes: MGAT4B

83. (No3)
   pmet_HMR_7327 [Golgi apparatus] + 0.00016395 prot_Q9UBM8 [extracellular] => G00020 [Golgi apparatus] + UDP [Golgi apparatus]
   Genes: MGAT4C

84. (No1)
   GDP-L-fucose [Golgi apparatus] + n2m2masn [Golgi apparatus] + 0.00061728 prot_Q9BYC5 [extracellular] => fn2m2masn [Golgi apparatus] + GDP [Golgi apparatus] + H+ [Golgi apparatus]
   Genes: FUT8

85. (arm)
   fn2m2masn + 2 UDP-galactose => pmet_HMR_7333  (Golgi apparatus)
   Genes: B4GALT1 or B4GALT2 or B4GALT5 or B4GALT3

86. (No1)
   1.0923e-07 prot_P15291 [extracellular] + pmet_HMR_7333 [Golgi apparatus] => 2 H+ [Golgi apparatus] + l2fn2m2masn [Golgi apparatus] + 2 UDP [Golgi apparatus]
   Genes: B4GALT1

87. (arm)
   2 CMP-N-acetylneuraminate + l2fn2m2masn => pmet_HMR_7334  (Golgi apparatus)
   Genes: ST6GAL1 or ST6GAL2

88. (No1)
   pmet_HMR_7334 [Golgi apparatus] + 0.00094162 prot_P15907 [extracellular] => 2 CMP [Golgi apparatus] + 2 H+ [Golgi apparatus] + PA6 [Golgi apparatus]
   Genes: ST6GAL1

89. (No2)
   pmet_HMR_7334 [Golgi apparatus] + 0.00094162 prot_Q96JF0 [extracellular] => 2 CMP [Golgi apparatus] + 2 H+ [Golgi apparatus] + PA6 [Golgi apparatus]
   Genes: ST6GAL2

90. (No2)
   1.0923e-07 prot_O60909 [extracellular] + pmet_HMR_7333 [Golgi apparatus] => 2 H+ [Golgi apparatus] + l2fn2m2masn [Golgi apparatus] + 2 UDP [Golgi apparatus]
   Genes: B4GALT2

91. (No3)
   1.0923e-07 prot_O43286 [extracellular] + pmet_HMR_7333 [Golgi apparatus] => 2 H+ [Golgi apparatus] + l2fn2m2masn [Golgi apparatus] + 2 UDP [Golgi apparatus]
   Genes: B4GALT5

92. (No4)
   pmet_HMR_7333 [Golgi apparatus] + 1.0923e-07 prot_O60512 [extracellular] => 2 H+ [Golgi apparatus] + l2fn2m2masn [Golgi apparatus] + 2 UDP [Golgi apparatus]
   Genes: B4GALT3

93. (arm)
   n2m2masn + UDP-N-acetylglucosamine => pmet_HMR_8693  (Golgi apparatus)
   Genes: MGAT4A or MGAT4B or MGAT4C

94. (No1)
   0.00016395 prot_Q9UM21 [extracellular] + pmet_HMR_8693 [Golgi apparatus] => H+ [Golgi apparatus] + n3m2masn [Golgi apparatus] + UDP [Golgi apparatus]
   Genes: MGAT4A

95. (No1)
   n3m2masn [Golgi apparatus] + UDP-N-acetylglucosamine [Golgi apparatus] + 1.3774e-06 prot_Q09328 [extracellular] => H+ [Golgi apparatus] + n4m2masn [Golgi apparatus] + UDP [Golgi apparatus]
   Genes: MGAT5

96. (No2)
   0.00016395 prot_Q9UQ53 [extracellular] + pmet_HMR_8693 [Golgi apparatus] => H+ [Golgi apparatus] + n3m2masn [Golgi apparatus] + UDP [Golgi apparatus]
   Genes: MGAT4B

97. (No3)
   0.00016395 prot_Q9UBM8 [extracellular] + pmet_HMR_8693 [Golgi apparatus] => H+ [Golgi apparatus] + n3m2masn [Golgi apparatus] + UDP [Golgi apparatus]
   Genes: MGAT4C

98. (No2)
   pmet_HMR_7324 [Golgi apparatus] + 5.9481e-05 prot_P49641 [extracellular] => 2 mannose [Golgi apparatus] + nm2masn [Golgi apparatus]
   Genes: MAN2A2

99. (No2)
   7.5075e-05 prot_Q9NR34 [extracellular] + pmet_HMR_7320 [Golgi apparatus] => (alpha-D-mannosyl)4-beta-D-mannosyl-diacetylchitobiosyl-L-asparagine (protein) [Golgi apparatus] + mannose [Golgi apparatus]
   Genes: MAN1C1

100. (No3)
   7.5075e-05 prot_Q9UKM7 [extracellular] + pmet_HMR_7320 [Golgi apparatus] => (alpha-D-mannosyl)4-beta-D-mannosyl-diacetylchitobiosyl-L-asparagine (protein) [Golgi apparatus] + mannose [Golgi apparatus]
   Genes: MAN1B1

101. (No4)
   7.5075e-05 prot_O60476 [extracellular] + pmet_HMR_7320 [Golgi apparatus] => (alpha-D-mannosyl)4-beta-D-mannosyl-diacetylchitobiosyl-L-asparagine (protein) [Golgi apparatus] + mannose [Golgi apparatus]
   Genes: MAN1A2

102. (No2)
   7.5075e-05 prot_Q9NR34 [extracellular] + pmet_HMR_7315 [Golgi apparatus] => (alpha-D-mannosyl)5-beta-D-mannosyl-diacetylchitobiosyl-L-asparagine (protein) (C) [Golgi apparatus] + mannose [Golgi apparatus]
   Genes: MAN1C1

103. (No3)
   7.5075e-05 prot_Q9UKM7 [extracellular] + pmet_HMR_7315 [Golgi apparatus] => (alpha-D-mannosyl)5-beta-D-mannosyl-diacetylchitobiosyl-L-asparagine (protein) (C) [Golgi apparatus] + mannose [Golgi apparatus]
   Genes: MAN1B1

104. (No4)
   7.5075e-05 prot_O60476 [extracellular] + pmet_HMR_7315 [Golgi apparatus] => (alpha-D-mannosyl)5-beta-D-mannosyl-diacetylchitobiosyl-L-asparagine (protein) (C) [Golgi apparatus] + mannose [Golgi apparatus]
   Genes: MAN1A2

105. (No2)
   7.5075e-05 prot_Q9NR34 [extracellular] + pmet_HMR_7310 [Golgi apparatus] => (alpha-D-mannosyl)6-beta-D-mannosyl-diacetylchitobiosyl-L-asparagine (protein) (A) [Golgi apparatus] + mannose [Golgi apparatus]
   Genes: MAN1C1

106. (No3)
   7.5075e-05 prot_Q9UKM7 [extracellular] + pmet_HMR_7310 [Golgi apparatus] => (alpha-D-mannosyl)6-beta-D-mannosyl-diacetylchitobiosyl-L-asparagine (protein) (A) [Golgi apparatus] + mannose [Golgi apparatus]
   Genes: MAN1B1

107. (No4)
   7.5075e-05 prot_O60476 [extracellular] + pmet_HMR_7310 [Golgi apparatus] => (alpha-D-mannosyl)6-beta-D-mannosyl-diacetylchitobiosyl-L-asparagine (protein) (A) [Golgi apparatus] + mannose [Golgi apparatus]
   Genes: MAN1A2

108. (arm)
   (alpha-D-mannosyl)7-beta-D-mannosyl-diacetylchitobiosyl-L-asparagine, isoform A (protein) + H2O => pmet_HMR_7313  (Golgi apparatus)
   Genes: MAN1A1 or MAN1C1 or MAN1B1 or MAN1A2

109. (No1)
   7.5075e-05 prot_P33908 [extracellular] + pmet_HMR_7313 [Golgi apparatus] => (alpha-D-mannosyl)6-beta-D-mannosyl-diacetylchitobiosyl-L-asparagine (protein) (C) [Golgi apparatus] + mannose [Golgi apparatus]
   Genes: MAN1A1

110. (arm)
   (alpha-D-mannosyl)6-beta-D-mannosyl-diacetylchitobiosyl-L-asparagine (protein) (C) + H2O => pmet_HMR_7319  (Golgi apparatus)
   Genes: MAN1A1 or MAN1C1 or MAN1B1 or MAN1A2

111. (No1)
   7.5075e-05 prot_P33908 [extracellular] + pmet_HMR_7319 [Golgi apparatus] => (alpha-D-mannosyl)5-beta-D-mannosyl-diacetylchitobiosyl-L-asparagine (protein) (C) [Golgi apparatus] + mannose [Golgi apparatus]
   Genes: MAN1A1

112. (No2)
   7.5075e-05 prot_Q9NR34 [extracellular] + pmet_HMR_7319 [Golgi apparatus] => (alpha-D-mannosyl)5-beta-D-mannosyl-diacetylchitobiosyl-L-asparagine (protein) (C) [Golgi apparatus] + mannose [Golgi apparatus]
   Genes: MAN1C1

113. (No3)
   7.5075e-05 prot_Q9UKM7 [extracellular] + pmet_HMR_7319 [Golgi apparatus] => (alpha-D-mannosyl)5-beta-D-mannosyl-diacetylchitobiosyl-L-asparagine (protein) (C) [Golgi apparatus] + mannose [Golgi apparatus]
   Genes: MAN1B1

114. (No4)
   7.5075e-05 prot_O60476 [extracellular] + pmet_HMR_7319 [Golgi apparatus] => (alpha-D-mannosyl)5-beta-D-mannosyl-diacetylchitobiosyl-L-asparagine (protein) (C) [Golgi apparatus] + mannose [Golgi apparatus]
   Genes: MAN1A2

115. (No2)
   7.5075e-05 prot_Q9NR34 [extracellular] + pmet_HMR_7313 [Golgi apparatus] => (alpha-D-mannosyl)6-beta-D-mannosyl-diacetylchitobiosyl-L-asparagine (protein) (C) [Golgi apparatus] + mannose [Golgi apparatus]
   Genes: MAN1C1

116. (No3)
   7.5075e-05 prot_Q9UKM7 [extracellular] + pmet_HMR_7313 [Golgi apparatus] => (alpha-D-mannosyl)6-beta-D-mannosyl-diacetylchitobiosyl-L-asparagine (protein) (C) [Golgi apparatus] + mannose [Golgi apparatus]
   Genes: MAN1B1

117. (No4)
   7.5075e-05 prot_O60476 [extracellular] + pmet_HMR_7313 [Golgi apparatus] => (alpha-D-mannosyl)6-beta-D-mannosyl-diacetylchitobiosyl-L-asparagine (protein) (C) [Golgi apparatus] + mannose [Golgi apparatus]
   Genes: MAN1A2

118. (No2)
   7.5075e-05 prot_Q9NR34 [extracellular] + pmet_HMR_7308 [Golgi apparatus] => (alpha-D-mannosyl)7-beta-D-mannosyl-diacetylchitobiosyl-L-asparagine, isoform A (protein) [Golgi apparatus] + mannose [Golgi apparatus]
   Genes: MAN1C1

119. (No3)
   7.5075e-05 prot_Q9UKM7 [extracellular] + pmet_HMR_7308 [Golgi apparatus] => (alpha-D-mannosyl)7-beta-D-mannosyl-diacetylchitobiosyl-L-asparagine, isoform A (protein) [Golgi apparatus] + mannose [Golgi apparatus]
   Genes: MAN1B1